One subsystem of AGORA2 Leclercia adecarboxylata KY2, a genome-scale metabolic model of Leclercia adecarboxylata KY2, version 2.01: 10 reactions and 9 genes.
Reactions are grouped by the subsystem they have in other AGORA2 strains.

1. Acetyl Coenzyme A C-Acetyltransferase, EC 2.3.1.9
   2 Acetyl-CoA ⇌ Acetoacetyl-CoA + CoA  (cytoplasm)
   Genes: RP28_RS07995 or RP28_RS14925 or RP28_RS13590 or RP28_RS00870 or RP28_RS13590 or RP28_RS07995 or RP28_RS14925

2. anthranilate synthase, EC 4.1.3.27
   chorismate + L-glutamine → anthranilate + L-glutamate + H+ + Pyruvate  (cytoplasm)
   Genes: RP28_RS12175 and RP28_RS12180

3. anthranilate phosphoribosyltransferase, EC 2.4.2.18
   anthranilate + 5-Phospho-alpha-D-ribose 1-diphosphate → Diphosphate + N-(5-Phospho-D-ribosyl)anthranilate  (cytoplasm)
   Genes: RP28_RS12180

4. phosphoribosylanthranilate isomerase, EC 5.3.1.24
   N-(5-Phospho-D-ribosyl)anthranilate ⇌ 1-(2-Carboxyphenylamino)-1-deoxy-D-ribulose 5-phosphate  (cytoplasm)
   Genes: RP28_RS12185

5. indole-3-glycerol-phosphate synthase, EC 4.1.1.48
   1-(2-Carboxyphenylamino)-1-deoxy-D-ribulose 5-phosphate + H+ → C-(3-Indolyl)-glycerol 3-phosphate + CO2 + H2O  (cytoplasm)
   Genes: RP28_RS12185

6. tryptophan synthase (indoleglycerol phosphate), EC 4.2.1.20
   C-(3-Indolyl)-glycerol 3-phosphate + L-serine → Glyceraldehyde 3-phosphate + H2O + L-tryptophan  (cytoplasm)
   Genes: RP28_RS12190 and RP28_RS12195

7. (1S,2R)-1-C-(indol-3-yl)glycerol 3-phosphate, EC 4.2.1.20
   C-(3-Indolyl)-glycerol 3-phosphate ⇌ Glyceraldehyde 3-phosphate + Indole  (cytoplasm)
   Genes: RP28_RS12190 and RP28_RS12195

8. Tryptophanase (L-tryptophan), EC 4.1.99.1
   H2O + L-tryptophan ⇌ Indole + Ammonium + Pyruvate  (cytoplasm)

9. tryptophan synthase (indole), EC 4.2.1.122, 4.2.1.20
   Indole + L-serine → H2O + L-tryptophan  (cytoplasm)
   Genes: RP28_RS12190 and RP28_RS12195

10. anthranilate synthase 2, EC 4.1.3.27
   chorismate + Ammonium → anthranilate + H2O + H+ + Pyruvate  (cytoplasm)
   Genes: RP28_RS12175 and RP28_RS12180

Genes: RP28_RS07995, RP28_RS14925, RP28_RS13590, RP28_RS00870, RP28_RS12180, RP28_RS12175, RP28_RS12185, RP28_RS12190, RP28_RS12195

Subsystem: Tryptophan metabolism